KBase model GCF_000993785.2: Cysteine and methionine metabolism
Organism: Streptomyces xiamenensis
9 reactions and 14 genes.
The model file names no subsystems; reactions are grouped by the subsystem or pathway that their identifiers have in BiGG, VMH, KEGG or MetaCyc, so a group may be only a fragment of its pathway.

1. S-methyl-5'-thioadenosine:phosphate S-methyl-5-thio-alpha-D-ribosyl-transferase (rxn01022_c0), EC 2.4.2.28
   Phosphate + 5-Methylthioadenosine ⇌ Adenine + methylthioribose-1-phosphate  (cytosol)
   Genes: SXIM_RS09750

2. S-Adenosyl-L-methionine:L-homocysteine S-methyltransferase (rxn00452_c0), EC 2.1.1.10
   S-Adenosyl-L-methionine + Homocysteine → S-Adenosyl-homocysteine + L-Methionine + H+  (cytosol)
   Genes: dapF

3. S-Adenosyl-L-homocysteine hydrolase (rxn00141_c0), EC 3.3.1.1
   H2O + S-Adenosyl-homocysteine ⇌ Homocysteine + Adenosine  (cytosol)
   Genes: SXIM_RS08810

4. 5-Methyltetrahydropteroyltri-L-glutamate:L-homocysteine S-methyltransferase (rxn03052_c0), EC 2.1.1.14
   Homocysteine + 5-Methyltetrahydropteroyltri-L-glutamate ⇌ L-Methionine + Tetrahydropteroyltri-L-glutamate  (cytosol)
   Genes: SXIM_RS23935

5. ATP:L-methionine S-adenosyltransferase (rxn00126_c0), EC 2.5.1.6
   H2O + ATP + L-Methionine → Phosphate + PPi + S-Adenosyl-L-methionine + H+  (cytosol)
   Genes: ribH

6. L-methionine:oxidized-thioredoxin S-oxidoreductase (rxn06077_c0), EC 1.8.4.13, 1.8.4.14
   H2O + L-Methionine + trdox ⇌ L-Methionine S-oxide + trdrd  (cytosol)
   Genes: SXIM_RS17295

7. 5-Methyltetrahydrofolate:L-homocysteine S-methyltransferase (rxn00693_c0), EC 2.1.1.13
   Homocysteine + 5-Methyltetrahydrofolate ⇌ L-Methionine + Tetrahydrofolate  (cytosol)
   Genes: pafA

8. O3-acetyl-L-serine:hydrogen-sulfide 2-amino-2-carboxyethyltransferase (rxn00649_c0), EC 2.5.1.47, 2.5.1.65
   H2S + O-Acetyl-L-serine → Acetate + L-Cysteine  (cytosol)
   Genes: (SXIM_RS02550 and SXIM_RS25660 and SXIM_RS25485) or (SXIM_RS03450 and SXIM_RS19040)

9. L-Cysteine hydrogen-sulfide-lyase (deaminating; pyruvate-forming) (rxn00566_c0), EC 4.1.99.1, 4.4.1.1, 4.4.1.28
   H2O + L-Cysteine → NH3 + Pyruvate + H+ + H2S  (cytosol)
   Genes: SXIM_RS12885 and SXIM_RS17305

Genes: dapF, SXIM_RS02550, SXIM_RS25660, SXIM_RS25485, SXIM_RS03450, SXIM_RS19040, SXIM_RS09750, SXIM_RS23935, SXIM_RS12885, SXIM_RS17305, ribH, SXIM_RS17295, pafA, SXIM_RS08810